Vitamin B6 metabolism in Granulicella tundricola MP5ACTX9
Subsystem of KBase model GCF_000178975.2, a genome-scale metabolic model of Granulicella tundricola MP5ACTX9. It holds 5 reactions and 8 genes.
The model file names no subsystems; reactions are grouped by the subsystem or pathway that their identifiers have in BiGG, VMH, KEGG or MetaCyc, so a group may be only a fragment of its pathway.

1. D-erythrose 4-phosphate:NAD+ oxidoreductase, EC 1.2.1.72
   H2O + NAD + D-Erythrose4-phosphate -> NADH + 2 H+ + 4-Phosphoerythronate  (cytosol)
   Genes: ACIX9_RS11260

2. Pyridoxamine-5'-phosphate:oxygen oxidoreductase (deaminating), EC 1.4.3.5
   H2O + O2 + Pyridoxamine phosphate -> NH3 + Pyridoxal phosphate + H2O2  (cytosol)
   Genes: ACIX9_RS07790 and ACIX9_RS12480

3. O-Phospho-4-hydroxy-L-threonine phospho-lyase (adding water), EC 4.2.3.1
   H2O + 4-(Phosphonooxy)-threonine -> Phosphate + 4-Hydroxy-L-threonine  (cytosol)
   Genes: ACIX9_RS08935 and ACIX9_RS07065 and ACIX9_RS14870

4. Pyridoxal 5-phosphate synthase
   L-Glutamine + Glyceraldehyde3-phosphate + D-Ribulose5-phosphate -> 3 H2O + Phosphate + Pyridoxal phosphate + L-Glutamate + H+  (cytosol)
   Genes: ACIX9_RS07510 or ACIX9_RS07540

5. Pyridoxine 5-phosphate:oxygen oxidoreductase (deaminating), EC 1.4.3.5
   O2 + Pyridoxine phosphate -> Pyridoxal phosphate + H2O2  (cytosol)
   Genes: ACIX9_RS07790 and ACIX9_RS12480